Anaplerotic Reactions in an organism or community that the file does not name
Subsystem of SRR9220657.asm1 (Gibbons-Lab/2021_microbiome_course_data), a genome-scale metabolic model of an organism or community that the file does not name. It holds 8 reactions and 11 genes.
The model file names no subsystems; reactions are grouped by the subsystem or pathway that their identifiers have in BiGG, VMH, KEGG or MetaCyc, so a group may be only a fragment of its pathway.

reaction | equation | compartment | EC | gene rule | PMID
Isocitrate lyase | Isocitrate → Glyoxylate + Succinate | cytosol | 4.1.3.1 | k141_94_4 | -
Malate synthase | Acetyl-CoA + Glyoxylate + H2O → Coenzyme A + H+ + L-Malate | cytosol | 2.3.3.9 | k141_54_41 or k141_94_3 | -
Malic enzyme (NAD) | L-Malate + Nicotinamide adenine dinucleotide → CO2 + Nicotinamide adenine dinucleotide - reduced + Pyruvate | cytosol | 1.1.1.38, 1.1.1.39 | k141_10_46 or k141_15_15 | -
Malic enzyme (NADP) | L-Malate + Nicotinamide adenine dinucleotide phosphate → CO2 + Nicotinamide adenine dinucleotide phosphate - reduced + Pyruvate | cytosol | 1.1.1.40 | k141_10_46 or k141_15_15 | -
Inorganic diphosphatase | H2O + Diphosphate → H+ + 2 Phosphate | cytosol | 3.6.1.1 | k141_10_6 or k141_27_20 or k141_88_215 or k141_88_255 | -
Inorganic triphosphatase | H2O + Inorganic triphosphate → H+ + Phosphate + Diphosphate | cytosol | 3.6.1.25 | k141_10_6 or k141_88_255 | -
Phosphoenolpyruvate carboxylase | CO2 + H2O + Phosphoenolpyruvate → H+ + Oxaloacetate + Phosphate | cytosol | 4.1.1.31 | k141_116_126 | -
Phosphoenolpyruvate carboxykinase | ATP + Oxaloacetate → ADP + CO2 + Phosphoenolpyruvate | cytosol | 4.1.1.49 | k141_43_154 | -